A KEGG organism pathway
Organism: Streptomyces camelliae (Prokaryotes > Bacteria > Actinomycetota > Streptomyces)
Genes are placed on KEGG's reference pathway by orthology. The organism may not use every step.

Reaction sequence 1
1) Pyruvate => (S)-2-Acetolactate. (S)-2-Acetolactate + CO2 <=> 2 Pyruvate (R00226, EC 2.2.1.6). Catalysed by acetolactate synthase I/II/III large subunit: O1G22_13055, O1G22_26890; acetolactate synthase I/III small subunit: ilvN (O1G22_13050).
2) (S)-2-Acetolactate <=> 3-Hydroxy-3-methyl-2-oxobutanoic acid (R05071, EC 1.1.1.86). Catalysed by ketol-acid reductoisomerase: ilvC (O1G22_13045).
3) 3-Hydroxy-3-methyl-2-oxobutanoic acid => (R)-2,3-Dihydroxy-3-methylbutanoate. (R)-2,3-Dihydroxy-3-methylbutanoate + NADP+ <=> 3-Hydroxy-3-methyl-2-oxobutanoic acid + NADPH + H+ (R04440, EC 1.1.1.86). Catalysed by ketol-acid reductoisomerase: ilvC.
Alternative to steps 2-3: (S)-2-Acetolactate => (R)-2,3-Dihydroxy-3-methylbutanoate. (R)-2,3-Dihydroxy-3-methylbutanoate + NADP+ <=> (S)-2-Acetolactate + NADPH + H+ (R04439, EC 1.1.1.86). Catalysed by ketol-acid reductoisomerase: ilvC.
4) (R)-2,3-Dihydroxy-3-methylbutanoate => 3-Methyl-2-oxobutanoic acid. (R)-2,3-Dihydroxy-3-methylbutanoate <=> 3-Methyl-2-oxobutanoic acid + H2O (R04441, EC 4.2.1.9). Catalysed by dihydroxy-acid dehydratase: ilvD (O1G22_18375).
5) 3-Methyl-2-oxobutanoic acid <=> L-Valine. L-Valine + 2-Oxoglutarate <=> 3-Methyl-2-oxobutanoic acid + L-Glutamate (R01214, EC 2.6.1.42). Catalysed by branched-chain amino acid aminotransferase: O1G22_12970, O1G22_34030.
6) New starting compound: 2-Oxobutanoate => (S)-2-Aceto-2-hydroxybutanoate. Pyruvate + 2-Oxobutanoate <=> (S)-2-Aceto-2-hydroxybutanoate + CO2 (R08648, EC 2.2.1.6). Catalysed by acetolactate synthase I/II/III large subunit: O1G22_13055, O1G22_26890; acetolactate synthase I/III small subunit: ilvN.
7) (S)-2-Aceto-2-hydroxybutanoate <=> (R)-3-Hydroxy-3-methyl-2-oxopentanoate (R05069, EC 1.1.1.86). Catalysed by ketol-acid reductoisomerase: ilvC.
8) (R)-3-Hydroxy-3-methyl-2-oxopentanoate => (R)-2,3-Dihydroxy-3-methylpentanoate. (R)-2,3-Dihydroxy-3-methylpentanoate + NADP+ <=> (R)-3-Hydroxy-3-methyl-2-oxopentanoate + NADPH + H+ (R05068, EC 1.1.1.86). Catalysed by ketol-acid reductoisomerase: ilvC.
9) (R)-2,3-Dihydroxy-3-methylpentanoate => (S)-3-Methyl-2-oxopentanoic acid. (R)-2,3-Dihydroxy-3-methylpentanoate <=> (S)-3-Methyl-2-oxopentanoic acid + H2O (R05070, EC 4.2.1.9). Catalysed by dihydroxy-acid dehydratase: ilvD.
10) (S)-3-Methyl-2-oxopentanoic acid <=> L-Isoleucine. L-Isoleucine + 2-Oxoglutarate <=> (S)-3-Methyl-2-oxopentanoic acid + L-Glutamate (R02199, EC 2.6.1.42). Catalysed by branched-chain amino acid aminotransferase: O1G22_12970, O1G22_34030.

Reaction sequence 2
1) Oxaloacetate + Acetyl-CoA => Citrate. Citrate + CoA <=> Acetyl-CoA + H2O + Oxaloacetate (R00351, EC 2.3.3.1). Catalysed by citrate synthase: O1G22_11150, O1G22_11155, O1G22_23520, O1G22_27145.
2) Citrate => Isocitrate. Citrate <=> cis-Aconitate + H2O (R01325, EC 4.2.1.3). Catalysed by aconitate hydratase A / 2-methylisocitrate dehydratase: acnA (O1G22_10290). Then: Isocitrate <=> cis-Aconitate + H2O (R01900, EC 4.2.1.3). Catalysed by aconitate hydratase A / 2-methylisocitrate dehydratase: acnA. Alternatively: Citrate <=> Isocitrate (R01324, EC 4.2.1.3). Catalysed by aconitate hydratase A / 2-methylisocitrate dehydratase: acnA.
3) Isocitrate => 2-Oxoglutarate. Isocitrate + NADP+ <=> Oxalosuccinate + NADPH + H+ (R01899, EC 1.1.1.42). Catalysed by isocitrate dehydrogenase: O1G22_06370. Then: Oxalosuccinate <=> 2-Oxoglutarate + CO2 (R00268, EC 1.1.1.42). Catalysed by isocitrate dehydrogenase: O1G22_06370. Alternatively: Isocitrate + NADP+ <=> 2-Oxoglutarate + CO2 + NADPH + H+ (R00267, EC 1.1.1.42). Catalysed by isocitrate dehydrogenase: O1G22_06370.

Reaction sequence 3
1) L-Glutamate => N-Acetyl-L-glutamate. Acetyl-CoA + L-Glutamate <=> CoA + N-Acetyl-L-glutamate (R00259, EC 2.3.1.1). Catalysed by amino-acid N-acetyltransferase: O1G22_18490; glutamate N-acetyltransferase / amino-acid N-acetyltransferase: argJ (O1G22_15280), argJ (O1G22_33800); N-acetylglutamate synthase: O1G22_15000.
2) N-Acetyl-L-glutamate => N-Acetyl-L-glutamate 5-phosphate. ATP + N-Acetyl-L-glutamate <=> ADP + N-Acetyl-L-glutamate 5-phosphate (R02649, EC 2.7.2.8). Catalysed by acetylglutamate kinase: argB (O1G22_20870), argB (O1G22_33805), O1G22_44230.
3) N-Acetyl-L-glutamate 5-phosphate => N-Acetyl-L-glutamate 5-semialdehyde. N-Acetyl-L-glutamate 5-semialdehyde + Orthophosphate + NADP+ <=> N-Acetyl-L-glutamate 5-phosphate + NADPH + H+ (R03443, EC 1.2.1.38). Catalysed by N-acetyl-gamma-glutamyl-phosphate reductase: argC (O1G22_33795).
4) N-Acetyl-L-glutamate 5-semialdehyde => N-Acetylornithine. N-Acetylornithine + 2-Oxoglutarate <=> N-Acetyl-L-glutamate 5-semialdehyde + L-Glutamate (R02283, EC 2.6.1.11). Catalysed by acetylornithine/N-succinyldiaminopimelate aminotransferase: O1G22_33810.
5) N-Acetylornithine => L-Ornithine. N-Acetylornithine + H2O <=> Acetate + L-Ornithine (R00669, EC 3.5.1.16). Catalysed by acetylornithine deacetylase: O1G22_18070. Alternatively: N-Acetylornithine + L-Glutamate <=> L-Ornithine + N-Acetyl-L-glutamate (R02282, EC 2.3.1.35). Catalysed by glutamate N-acetyltransferase / amino-acid N-acetyltransferase: argJ.

Reaction sequence 4
1) 3-Methyl-2-oxobutanoic acid + Acetyl-CoA => alpha-Isopropylmalate. alpha-Isopropylmalate + CoA <=> Acetyl-CoA + 3-Methyl-2-oxobutanoic acid + H2O (R01213, EC 2.3.3.13). Catalysed by 2-isopropylmalate synthase: cimA (O1G22_12930), O1G22_13370, leuA (O1G22_28425).
2) alpha-Isopropylmalate => (2R,3S)-3-Isopropylmalate. alpha-Isopropylmalate <=> 2-Isopropylmaleate + H2O (R03968, EC 4.2.1.33). Catalysed by 3-isopropylmalate/(R)-2-methylmalate dehydratase large subunit: leuC (O1G22_12760); 3-isopropylmalate/(R)-2-methylmalate dehydratase small subunit: leuD (O1G22_12755). Then: (2R,3S)-3-Isopropylmalate <=> 2-Isopropylmaleate + H2O (R04001, EC 4.2.1.33). Catalysed by 3-isopropylmalate/(R)-2-methylmalate dehydratase large subunit: leuC; 3-isopropylmalate/(R)-2-methylmalate dehydratase small subunit: leuD.
3) (2R,3S)-3-Isopropylmalate => 4-Methyl-2-oxopentanoate. (2R,3S)-3-Isopropylmalate + NAD+ <=> (2S)-2-Isopropyl-3-oxosuccinate + NADH + H+ (R04426, EC 1.1.1.85). Catalysed by 3-isopropylmalate dehydrogenase: O1G22_12975. Then: 4-Methyl-2-oxopentanoate + CO2 <=> (2S)-2-Isopropyl-3-oxosuccinate (R01652). Non-enzymatic.

Reaction sequence 5
1) L-Aspartate => 4-Phospho-L-aspartate. ATP + L-Aspartate <=> ADP + 4-Phospho-L-aspartate (R00480, EC 2.7.2.4). Catalysed by aspartate kinase: O1G22_19310.
2) 4-Phospho-L-aspartate => L-Aspartate 4-semialdehyde. L-Aspartate 4-semialdehyde + Orthophosphate + NADP+ <=> 4-Phospho-L-aspartate + NADPH + H+ (R02291, EC 1.2.1.11). Catalysed by aspartate-semialdehyde dehydrogenase: O1G22_19305, O1G22_27740.
3) L-Aspartate 4-semialdehyde => L-2,4-Diaminobutanoate. L-Glutamate + L-Aspartate 4-semialdehyde <=> 2-Oxoglutarate + L-2,4-Diaminobutanoate (R06977, EC 2.6.1.76). Catalysed by diaminobutyrate-2-oxoglutarate transaminase: O1G22_11360, ectB (O1G22_32180).
4) L-2,4-Diaminobutanoate => N(gamma)-Acetyldiaminobutyrate. L-2,4-Diaminobutanoate + Acetyl-CoA <=> N(gamma)-Acetyldiaminobutyrate + CoA (R06978, EC 2.3.1.178). Catalysed by L-2,4-diaminobutyric acid acetyltransferase: ectA (O1G22_32185).
5) N(gamma)-Acetyldiaminobutyrate => Ectoine. N(gamma)-Acetyldiaminobutyrate <=> H2O + Ectoine (R06979, EC 4.2.1.108). Catalysed by L-ectoine synthase: O1G22_32175.

Reaction sequence 6 (genes listed for only part of it)
1) Pyruvate => (R)-2-Methylmalate. Reaction R07399. No gene is listed for this step.
2) (R)-2-Methylmalate => 2-Methylmaleate. (R)-2-Methylmalate <=> 2-Methylmaleate + H2O (R03896, EC 4.2.1.35). Catalysed by 3-isopropylmalate/(R)-2-methylmalate dehydratase large subunit: leuC; 3-isopropylmalate/(R)-2-methylmalate dehydratase small subunit: leuD.
3) 2-Methylmaleate => D-erythro-3-Methylmalate. 2-Methylmaleate + H2O <=> D-erythro-3-Methylmalate (R03898, EC 4.2.1.35). Catalysed by 3-isopropylmalate/(R)-2-methylmalate dehydratase large subunit: leuC; 3-isopropylmalate/(R)-2-methylmalate dehydratase small subunit: leuD.
4) D-erythro-3-Methylmalate => 2-Oxobutanoate. 2-Oxobutanoate + CO2 + NADH + H+ <=> D-erythro-3-Methylmalate + NAD+ (R00994, EC 1.1.1.85). Catalysed by 3-isopropylmalate dehydrogenase: O1G22_12975.

Further reactions
L-2-Aminoadipate => LysW-gamma-L-alpha-aminoadipate. L-2-Aminoadipate + alpha-Aminoadipate carrier protein LysW + ATP <=> LysW-gamma-L-alpha-aminoadipate + ADP + Orthophosphate (R09775, EC 6.3.2.43). Catalysed by [lysine-biosynthesis-protein LysW]---L-2-aminoadipate ligase: O1G22_44210.
2-Oxoglutarate <=> L-Glutamate. L-Alanine + 2-Oxoglutarate <=> Pyruvate + L-Glutamate (R00258, EC 2.6.1.2). Catalysed by alanine-synthesizing transaminase: O1G22_09075, O1G22_15620.
Links 2-Oxoglutarate + L-Phenylalanine and L-Glutamate + Phenylpyruvate. L-Phenylalanine + 2-Oxoglutarate <=> Phenylpyruvate + L-Glutamate (R00694, EC 2.6.1.1). Catalysed by aspartate aminotransferase: O1G22_00410, O1G22_17235.
Links 2-Oxoglutarate + L-Tyrosine and L-Glutamate + 3-(4-Hydroxyphenyl)pyruvate. L-Tyrosine + 2-Oxoglutarate <=> 3-(4-Hydroxyphenyl)pyruvate + L-Glutamate (R00734, EC 2.6.1.1). Catalysed by aspartate aminotransferase: O1G22_00410, O1G22_17235.
2-Oxoglutarate => Succinyl-CoA. 2 Reduced ferredoxin + Succinyl-CoA + CO2 + 2 H+ <=> 2 Oxidized ferredoxin + 2-Oxoglutarate + CoA (R01197, EC 1.2.7.11, 1.2.7.3). Catalysed by 2-oxoglutarate/2-oxoacid ferredoxin oxidoreductase subunit alpha: O1G22_17495; 2-oxoglutarate/2-oxoacid ferredoxin oxidoreductase subunit beta: O1G22_17500.
2-Oxoglutarate => Succinyl-CoA. 2-Oxoglutarate + CoA + NAD+ <=> Succinyl-CoA + CO2 + NADH + H+ (R08549, EC 1.2.1.105). Catalysed by dihydrolipoyl dehydrogenase: lpdA (O1G22_11435), lpdA (O1G22_30290); multifunctional 2-oxoglutarate metabolism enzyme: O1G22_08830, O1G22_14200.
2-Oxoadipate => Glutaryl-CoA. 2-Oxoadipate + CoA + NAD+ <=> Glutaryl-CoA + CO2 + NADH + H+ (R01933, EC 1.2.1.-). Catalysed by dihydrolipoyl dehydrogenase: lpdA.
Pyruvate => Acetyl-CoA. Pyruvate + CoA + NAD+ <=> Acetyl-CoA + CO2 + NADH + H+ (R00209, EC 1.2.1.104). Catalysed by pyruvate dehydrogenase E1 component subunit alpha: pdhA (O1G22_04775); pyruvate dehydrogenase E1 component subunit beta: O1G22_04780; pyruvate dehydrogenase E1 component: aceE (O1G22_29125), aceE (O1G22_30275); dihydrolipoyl dehydrogenase: lpdA; pyruvate dehydrogenase E2 component (dihydrolipoyllysine-residue acetyltransferase): sucB (O1G22_30285).
Pyruvate => Acetyl-CoA. 2 Reduced ferredoxin + Acetyl-CoA + CO2 + 2 H+ <=> 2 Oxidized ferredoxin + Pyruvate + CoA (R01196, EC 1.2.7.11). Catalysed by 2-oxoglutarate/2-oxoacid ferredoxin oxidoreductase subunit alpha: O1G22_17495; 2-oxoglutarate/2-oxoacid ferredoxin oxidoreductase subunit beta: O1G22_17500.
3-Methyl-2-oxobutanoic acid => 2-Methylpropanoyl-CoA. 3-Methyl-2-oxobutanoic acid + CoA + NAD+ <=> 2-Methylpropanoyl-CoA + CO2 + NADH + H+ (R01210, EC 1.2.1.25). Catalysed by 2-oxoisovalerate dehydrogenase E1 component subunit alpha: pdhA (O1G22_20630), pdhA (O1G22_20690); 2-oxoisovalerate dehydrogenase E1 component subunit beta: O1G22_20625, O1G22_20685; dihydrolipoyl dehydrogenase: lpdA; 2-oxoisovalerate dehydrogenase E2 component (dihydrolipoyl transacylase): O1G22_04785, O1G22_20620, O1G22_20680.
2-Oxobutanoate <=> (S)-2-Aminobutanoate. (S)-2-Aminobutanoate + 2-Oxoglutarate <=> 2-Oxobutanoate + L-Glutamate (R10991, EC 2.6.1.42). Catalysed by branched-chain amino acid aminotransferase: O1G22_12970, O1G22_34030.
(S)-3-Methyl-2-oxopentanoic acid => (S)-2-Methylbutanoyl-CoA. (S)-3-Methyl-2-oxopentanoic acid + CoA + NAD+ <=> (S)-2-Methylbutanoyl-CoA + CO2 + NADH + H+ (R03171, EC 1.2.1.25). Catalysed by 2-oxoisovalerate dehydrogenase E1 component subunit alpha: pdhA; 2-oxoisovalerate dehydrogenase E1 component subunit beta: O1G22_20625, O1G22_20685; dihydrolipoyl dehydrogenase: lpdA; 2-oxoisovalerate dehydrogenase E2 component (dihydrolipoyl transacylase): O1G22_04785, O1G22_20620, O1G22_20680.
Oxaloacetate <=> L-Aspartate. L-Aspartate + 2-Oxoglutarate <=> Oxaloacetate + L-Glutamate (R00355, EC 2.6.1.1). Catalysed by aspartate aminotransferase: O1G22_00410, O1G22_17235.
alpha-Isopropylmalate => (2R,3S)-3-Isopropylmalate. (2R,3S)-3-Isopropylmalate <=> alpha-Isopropylmalate (R10170, EC 4.2.1.33). Catalysed by 3-isopropylmalate/(R)-2-methylmalate dehydratase large subunit: leuC; 3-isopropylmalate/(R)-2-methylmalate dehydratase small subunit: leuD.
(2R,3S)-3-Isopropylmalate => 4-Methyl-2-oxopentanoate. (2R,3S)-3-Isopropylmalate + NAD+ <=> 4-Methyl-2-oxopentanoate + CO2 + NADH + H+ (R10052, EC 1.1.1.85). Catalysed by 3-isopropylmalate dehydrogenase: O1G22_12975.
4-Methyl-2-oxopentanoate <=> L-Leucine. L-Leucine + 2-Oxoglutarate <=> 4-Methyl-2-oxopentanoate + L-Glutamate (R01090, EC 2.6.1.42). Catalysed by branched-chain amino acid aminotransferase: O1G22_12970, O1G22_34030.
4-Methyl-2-oxopentanoate => 3-Methylbutanoyl-CoA. 4-Methyl-2-oxopentanoate + CoA + NAD+ <=> 3-Methylbutanoyl-CoA + CO2 + NADH + H+ (R01651, EC 1.2.1.25). Catalysed by 2-oxoisovalerate dehydrogenase E1 component subunit alpha: pdhA; 2-oxoisovalerate dehydrogenase E1 component subunit beta: O1G22_20625, O1G22_20685; dihydrolipoyl dehydrogenase: lpdA; 2-oxoisovalerate dehydrogenase E2 component (dihydrolipoyl transacylase): O1G22_04785, O1G22_20620, O1G22_20680.
2-(2'-Methylthio)ethylmalic acid <=> 3-(2'-Methylthio)ethylmalic acid (R08620, EC 4.2.1.170). Catalysed by 3-isopropylmalate/(R)-2-methylmalate dehydratase large subunit: leuC.
Links 2-Oxo-5-methylthiopentanoic acid and Homomethionine. 2-Oxo-5-methylthiopentanoic acid + L-Amino acid <=> Homomethionine + 2-Oxo acid (R08622, EC 2.6.1.-). Catalysed by branched-chain amino acid aminotransferase: O1G22_12970, O1G22_34030.
2-(3'-Methylthio)propylmalic acid <=> 3-(3'-Methylthio)propylmalic acid (R08624, EC 4.2.1.170). Catalysed by 3-isopropylmalate/(R)-2-methylmalate dehydratase large subunit: leuC.
Links 2-Oxo-6-methylthiohexanoic acid and Dihomomethionine. 2-Oxo-6-methylthiohexanoic acid + L-Amino acid <=> Dihomomethionine + 2-Oxo acid (R08626, EC 2.6.1.-). Catalysed by branched-chain amino acid aminotransferase: O1G22_12970, O1G22_34030.
2-(4'-Methylthio)butylmalic acid <=> 3-(4'-Methylthio)butylmalic acid (R08628, EC 4.2.1.170). Catalysed by 3-isopropylmalate/(R)-2-methylmalate dehydratase large subunit: leuC.
2-(5'-Methylthio)pentylmalic acid <=> 3-(5'-Methylthio)pentylmalic acid (R08634, EC 4.2.1.170). Catalysed by 3-isopropylmalate/(R)-2-methylmalate dehydratase large subunit: leuC.
2-(6'-Methylthio)hexylmalic acid <=> 3-(6'-Methylthio)hexylmalic acid (R08641, EC 4.2.1.170). Catalysed by 3-isopropylmalate/(R)-2-methylmalate dehydratase large subunit: leuC.
2-(7'-Methylthio)heptylmalic acid <=> 3-(7'-Methylthio)heptylmalic acid (R08645, EC 4.2.1.170). Catalysed by 3-isopropylmalate/(R)-2-methylmalate dehydratase large subunit: leuC.

This pathway is 2-Oxocarboxylic acid metabolism - Streptomyces camelliae.
KEGG pathway scaj01210
Class: Pathway map

Modules complete in this genome
Valine/isoleucine biosynthesis, pyruvate => valine / 2-oxobutanoate => isoleucine (M00019)
Ornithine biosynthesis, glutamate => ornithine (M00028)
Ectoine biosynthesis, aspartate => ectoine (M00033)
Citrate cycle, first carbon oxidation, oxaloacetate => 2-oxoglutarate (M00010)
Citrate cycle, second carbon oxidation, 2-oxoglutarate => oxaloacetate (M00011)
Leucine biosynthesis, 2-oxoisovalerate => 2-oxoisocaproate (M00432)
Pyruvate oxidation, pyruvate => acetyl-CoA (M00307)
